AGORA2 Escherichia coli KO11: Pyrimidine synthesis
Organism: Escherichia coli KO11
23 reactions and 17 genes.

reaction | equation | compartment | EC | gene rule | PMID
CBPS: Carbamoyl-Phosphate Synthase (Glutamine-Hydrolysing) | 2 ATP + L-glutamine + H2O + Bicarbonate → 2 ADP + Carbamoyl phosphate + L-glutamate + 2 H+ + phosphate | cytosol | 6.3.5.5 | 595495.5.3937_1.peg or 595495.5.3938_4.peg | -
ASPCT: aspartate carbamoyltransferase | L-aspartate + Carbamoyl phosphate → N-Carbamoyl-L-aspartate + H+ + phosphate | cytosol | 2.1.3.2 | 595495.5.4133_5.peg | -
DHORTS: Dihydroorotase | (S)-dihydroorotate + H2O ⇌ N-Carbamoyl-L-aspartate + H+ | cytosol | 3.5.2.3 | 595495.5.2801_6.peg | -
CTPS2: CTP Synthase (Glutamine) | ATP + L-glutamine + H2O + UTP → ADP + CTP + L-glutamate + 2 H+ + phosphate | cytosol | 6.3.4.2 | 595495.5.1005_19.peg | -
DHORD2: dihydoorotic acid dehydrogenase (quinone8) | (S)-dihydroorotate + Ubiquinone-8 → Orotate + Ubiquinol-8 | cytosol | 1.3.5.2 | 595495.5.2917_12.peg | -
OROTPT: Orotidine-5-phosphate pyrophosphate phosphoribosyltransferase | Orotate + 5-Phospho-alpha-D-ribose 1-diphosphate → Orotidine 5-phosphate + Diphosphate | cytosol | 2.4.2.10 | 595495.5.81_13.peg | -
OMPDC: Orotidine-5-Phosphate Decarboxylase | H+ + Orotidine 5-phosphate → CO2 + UMP | cytosol | 4.1.1.23 | 595495.5.2595_14.peg | -
DHORD5: dihydroorotic acid (menaquinone-8) | (S)-dihydroorotate + Menaquinone 8 → Menaquinol 8 + Orotate | cytosol | 1.3.5.2 | 595495.5.2917_12.peg | -
URIK1: Uridine Kinase (ATP:Uridine) | ATP + Uridine → ADP + H+ + UMP | cytosol | 2.7.1.213, 2.7.1.48 | KO11_RS13095 | -
URIK10: cytidine kinase (dCTP:Cytidine) | Cytidine + dCTP → CMP + dCDP + H+ | cytosol | 2.7.1.48 | KO11_RS13095 | -
URIK11: cytidine kinase (dUTP:Cytidine) | Cytidine + dUTP → CMP + dUDP + H+ | cytosol | 2.7.1.48 | KO11_RS13095 | -
URIK12: cytidine kinase (dATP:Cytidine) | Cytidine + dATP → CMP + dADP + H+ | cytosol | 2.7.1.48 | KO11_RS13095 | -
URIK13: cytidine kinase (dGTP:Cytidine) | Cytidine + dGTP → CMP + dGDP + H+ | cytosol | 2.7.1.48 | KO11_RS13095 | -
URIK14: cytidine kinase (dTTP:Cytidine) | Cytidine + dTTP → CMP + dTDP + H+ | cytosol | 2.7.1.48 | KO11_RS13095 | -
URIK2: uridine kinase (GTP:Uridine) | GTP + Uridine → GDP + H+ + UMP | cytosol | 2.7.1.48 | KO11_RS13095 | -
URIK3: uridine kinase (ITP:Uridine) | ITP(3-) + Uridine → H+ + IDP(3-) + UMP | cytosol | 2.7.1.48 | KO11_RS13095 | -
URIK4: uridine kinase (UTP:Uridine) | Uridine + UTP → H+ + UDP + UMP | cytosol | 2.7.1.48 | KO11_RS13095 | -
URIK5: uridine kinase (dCTP:Uridine) | dCTP + Uridine → dCDP + H+ + UMP | cytosol | 2.7.1.48 | KO11_RS13095 | -
URIK6: uridine kinase (dUTP:Uridine) | dUTP + Uridine → dUDP + H+ + UMP | cytosol | 2.7.1.48 | KO11_RS13095 | -
URIK7: uridine kinase (dATP:Uridine) | dATP + Uridine → dADP + H+ + UMP | cytosol | 2.7.1.48 | KO11_RS13095 | -
URIK8: uridine kinase (dGTP:Uridine) | dGTP + Uridine → dGDP + H+ + UMP | cytosol | 2.7.1.48 | KO11_RS13095 | -
URIK9: uridine kinase (dTTP:Uridine) | dTTP + Uridine → dTDP + H+ + UMP | cytosol | 2.7.1.48 | KO11_RS13095 | -
YUMPS: yUMP synthetase | alpha-D-Ribose 5-phosphate + uracil ⇌ H2O + Pseudouridine 5-phosphate | cytosol | 4.2.1.70 | (KO11_RS07205 and KO11_RS11655) or (KO11_RS17270 and KO11_RS10330 and KO11_RS12290 and KO11_RS00295 and KO11_RS17865 and KO11_RS18115) | -